# Cardiolipin Biosynthesis CL(18:0/18:0/18:0/22:5(4Z,7Z,10Z,13Z,16Z)) (SMP0028026, PW028903)

Organism: Homo sapiens
Category: Metabolite Pathway / Metabolic

## Summary
Cardiolipin (CL) is an important component of the inner mitochondrial membrane where it constitutes about 20% of the total lipid composition. It is essential for the optimal function of numerous enzymes that are involved in mitochondrial energy metabolism. (Wikipedia) Cardiolipin biosynthesis occurs mainly in the mitochondria, but there also exists an alternative synthesis route for CDP-diacylglycerol that takes place in the endoplasmic reticulum. This second route may supplement this pathway. All membrane-localized enzymes are coloured dark green in the image. First, dihydroxyacetone phosphate (or glycerone phosphate) from glycolysis is used by the cytosolic enzyme glycerol-3-phosphate dehydrogenase [NAD(+)] to synthesize sn-glycerol 3-phosphate. Second, the mitochondrial outer membrane enzyme glycerol-3-phosphate acyltransferase esterifies an acyl-group to the sn-1 position of sn-glycerol 3-phosphate to form 1-acyl-sn-glycerol 3-phosphate (lysophosphatidic acid or LPA). Third, the enzyme 1-acyl-sn-glycerol-3-phosphate acyltransferase converts LPA into phosphatidic acid (PA or 1,2-diacyl-sn-glycerol 3-phosphate) by esterifying an acyl-group to the sn-2 position of the glycerol backbone. PA is then transferred to the inner mitochondrial membrane to continue cardiolipin synthesis. Fourth, magnesium-dependent phosphatidate cytidylyltransferase catalyzes the conversion of PA into CDP-diacylglycerol. Fifth, CDP-diacylglycerol--glycerol-3-phosphate 3-phosphatidyltransferase synthesizes phosphatidylglycerophosphate (PGP). Sixth, phosphatidylglycerophosphatase and protein-tyrosine phosphatase dephosphorylates PGP to form phosphatidylglycerol (PG). Last, cardiolipin synthase catalyzes the synthesis of cardiolipin by transferring a phosphatidyl group from a second CDP-diacylglycerol to PG. It requires a divalent metal cation cofactor.

## Reactions
1. NADH + Dihydroxyacetone phosphate + Hydrogen Ion => NAD + Glycerol 3-phosphate; catalyst: Glycerol-3-phosphate dehydrogenase [NAD(+)], cytoplasmic (GPD1)
2. Stearoyl-CoA + Glycerol 3-phosphate => Coenzyme A + LPA(18:0/0:0); catalyst: Glycerol-3-phosphate acyltransferase 1, mitochondrial (GPAM)
3. Stearoyl-CoA + LPA(18:0/0:0) => Coenzyme A + PA(18:0/18:0); catalyst: 1-acyl-sn-glycerol-3-phosphate acyltransferase epsilon (AGPAT5)
4. Cytidine triphosphate + PA(18:0/18:0) => Pyrophosphate + CDP-DG(18:0/18:0); catalyst: Phosphatidate cytidylyltransferase 2 (CDS2); EC 2.7.7.41
5. CDP-DG(18:0/18:0) + Glycerol 3-phosphate => Cytidine monophosphate + PGP(18:0/18:0); catalyst: CDP-diacylglycerol--glycerol-3-phosphate 3-phosphatidyltransferase, mitochondrial (PGS1); EC 2.7.8.5
6. Water + PGP(18:0/18:0) => PG(18:0/18:0) + Phosphate; catalyst: Phosphatidylglycerophosphatase and protein-tyrosine phosphatase 1 (PTPMT1)
7. CDP-DG(18:0/22:5(4Z,7Z,10Z,13Z,16Z)) + PG(18:0/18:0) => Cytidine monophosphate + CL(18:0/18:0/18:0/22:5(4Z,7Z,10Z,13Z,16Z)); catalyst: Cardiolipin synthase (CRLS1)

## Linked pathways
Glycolysis via Dihydroxyacetone phosphate

## Proteins
Phosphatidate cytidylyltransferase 2 (CDS2, O95674); Cardiolipin synthase (CRLS1, Q9UJA2); CDP-diacylglycerol--glycerol-3-phosphate 3-phosphatidyltransferase, mitochondrial (PGS1, Q32NB8); Glycerol-3-phosphate acyltransferase 1, mitochondrial (GPAM, Q9HCL2); Glycerol-3-phosphate dehydrogenase [NAD(+)], cytoplasmic (GPD1, P21695); Phosphatidylglycerophosphatase and protein-tyrosine phosphatase 1 (PTPMT1, Q8WUK0); 1-acyl-sn-glycerol-3-phosphate acyltransferase epsilon (AGPAT5, Q9NUQ2)

## Metabolites
CDP-DG(18:0/18:0); CDP-DG(18:0/22:5(4Z,7Z,10Z,13Z,16Z)); CL(18:0/18:0/18:0/22:5(4Z,7Z,10Z,13Z,16Z)); Coenzyme A; Cytidine monophosphate; Cytidine triphosphate; Dihydroxyacetone phosphate; Glycerol 3-phosphate; Hydrogen Ion; LPA(18:0/0:0); NAD; NADH; PA(18:0/18:0); PG(18:0/18:0); PGP(18:0/18:0); Phosphate; Pyrophosphate; Stearoyl-CoA; Water

## References
PMID 16678169, PMID 21173190, PMID 22409430, PMID 18238778, PMID 16460752, PMID 24549054, PMID 7772607, PMID 14702039, PMID 17974005